4-amino-2-methyl-5-diphosphomethylpyrimidine biosynthesis II in Akkermansia muciniphila
Subsystem of YL44 (AGStecher/OMM12-Resource), a genome-scale metabolic model of Akkermansia muciniphila. It holds 5 reactions and 1 gene.

1. Pyridoxamine-5'-phosphate:oxygen oxidoreductase (deaminating) (rxn00208_c0), EC 1.4.3.5
   H2O + O2 + Pyridoxamine phosphate → H2O2 + NH3 + Pyridoxal phosphate  (cytosol)
   Genes: QQR33408_1

2. pyridoxine 5'-phosphate oxidase (anaerboic (rxn09071_c0), EC 1.4.3.5
   NAD + Pyridoxine phosphate ⇌ H+ + NADH + Pyridoxal phosphate  (cytosol)
   Genes: QQR33408_1

3. Pyridoxine 5-phosphate:oxygen oxidoreductase (deaminating) (rxn00209_c0), EC 1.4.3.5
   O2 + Pyridoxine phosphate → H2O2 + Pyridoxal phosphate  (cytosol)
   Genes: QQR33408_1

4. Pyridoxamine:oxygen oxidoreductase (deaminating) (rxn01251_c0), EC 1.4.3.5
   H2O + O2 + PM → H2O2 + NH3 + Pyridoxal  (cytosol)
   Genes: QQR33408_1

5. Pyridoxine:oxygen oxidoreductase (deaminating) (rxn01252_c0), EC 1.4.3.5
   O2 + Pyridoxol → H2O2 + Pyridoxal  (cytosol)
   Genes: QQR33408_1